synechocystis (wbryant/incognito): Pentose phosphate pathway
Organism: Synechocystis sp. PCC 6803
13 reactions and 11 genes.

1. glucose 6-phosphate dehydrogenase (G6PDH2), EC 1.1.1.49
   D-Glucose 6-phosphate + NADP+ -> H+ + NADPH + 6-phospho-D-glucono-1,5-lactone  (cytosol)
   Genes: slr1843

2. 6-phosphogluconolactonase (PGL), EC 3.1.1.31
   H2O + 6-phospho-D-glucono-1,5-lactone -> H+ + 6-Phospho-D-gluconate  (cytosol)
   Genes: sll1479

3. phosphogluconate dehydrogenase (GND), EC 1.1.1.44
   NADP+ + 6-Phospho-D-gluconate -> CO2 + NADPH + D-Ribulose 5-phosphate  (cytosol)
   Genes: sll0329

4. ribose-5-phosphate isomerase (RPI), EC 5.3.1.6
   alpha-D-Ribose 5-phosphate <-> D-Ribulose 5-phosphate  (cytosol)
   Genes: slr0194 or ssl2153

5. ribulose 5-phosphate 3-epimerase (RPE), EC 5.1.3.1
   D-Ribulose 5-phosphate <-> D-Xylulose 5-phosphate  (cytosol)
   Genes: sll0807

6. transketolase (TKT1), EC 2.2.1.1
   alpha-D-Ribose 5-phosphate + D-Xylulose 5-phosphate <-> Glyceraldehyde 3-phosphate + Sedoheptulose 7-phosphate  (cytosol)
   Genes: sll1070

7. transaldolase (TALA), EC 2.2.1.2
   Glyceraldehyde 3-phosphate + Sedoheptulose 7-phosphate <-> D-Erythrose 4-phosphate + D-Fructose 6-phosphate  (cytosol)
   Genes: slr1793

8. transketolase(2) (TKT2), EC 2.2.1.1
   D-Erythrose 4-phosphate + D-Xylulose 5-phosphate <-> Glyceraldehyde 3-phosphate + D-Fructose 6-phosphate  (cytosol)
   Genes: sll1070

9. phosphopentomutase (PPM), EC 5.4.2.7
   alpha-D-Ribose 1-phosphate <-> alpha-D-Ribose 5-phosphate  (cytosol)
   Genes: sll1758

10. phosphoribosylpyrophosphate synthetase (PRPPS), EC 2.7.6.1
   ATP + alpha-D-Ribose 5-phosphate <-> H+ + AMP + 5-Phospho-alpha-D-ribose 1-diphosphate  (cytosol)
   Genes: sll0469

11. ribokinase (RBK), EC 2.7.1.15
   ATP + D-Ribose -> ADP + H+ + alpha-D-Ribose 5-phosphate  (cytosol)

12. Deoxyribokinase (DRBK), EC 2.7.1.15
   ATP + Deoxyribose -> ADP + H+ + 2-Deoxy-D-ribose 5-phosphate  (cytosol)

13. deoxyribose-phosphate aldolase (DRPA), EC 4.1.2.4
   2-Deoxy-D-ribose 5-phosphate -> Acetaldehyde + Glyceraldehyde 3-phosphate  (cytosol)
   Genes: sll1776